Pathway: Degradation of flavonoids - Microbacterium sp. BH-3-3-3
KEGG pathway mih00946
Organism: Microbacterium sp. BH-3-3-3 (Prokaryotes > Bacteria > Actinomycetota > Microbacterium)
The steps and any description are KEGG's general ones. This genome's genes are matched to them by orthology.
Class: Metabolism > Biosynthesis of other secondary metabolites

Flavonoids are polyphenolic compounds with the C6-C3-C6 skeleton structure. Natural flavonoids, including their O-glycoside and C-glycoside forms, are synthesized as plant secondary metabolites and thus ubiquitously found in foods of plant origin. Because of the potential health benefits of dietary flavonoids, there has been much interest in characterizing the involvement of gut microbiome and identifying key metabolites and their interactions. For example, equol metabolized from soy products is known to have estrogenic activity.

Reactions:
Daidzin => Daidzein. Daidzin + H2O <=> Daidzein + beta-D-Glucose (R13051, EC 3.2.1.21). Catalysed by beta-glucosidase: BJP65_11345, BJP65_11350, BJP65_08675; beta-glucosidase: BJP65_07565.
Genistin => Genistein. Genistin + H2O <=> Genistein + beta-D-Glucose (R13052, EC 3.2.1.21). Catalysed by beta-glucosidase: BJP65_11345, BJP65_11350, BJP65_08675; beta-glucosidase: BJP65_07565.
Rutin => Isoquercitrin. Rutin + H2O <=> Isoquercitrin + beta-L-Rhamnose (R13063, EC 3.2.1.40). Catalysed by alpha-L-rhamnosidase: BJP65_08670.
Isoquercitrin => Quercetin. Isoquercitrin + H2O <=> Quercetin + beta-D-Glucose (R13065, EC 3.2.1.21). Catalysed by beta-glucosidase: BJP65_11345, BJP65_11350, BJP65_08675; beta-glucosidase: BJP65_07565.
Naringin => Naringenin 7-O-beta-D-glucoside. Naringin + H2O <=> Naringenin 7-O-beta-D-glucoside + beta-L-Rhamnose (R13064, EC 3.2.1.40). Catalysed by alpha-L-rhamnosidase: BJP65_08670.
Naringenin 7-O-beta-D-glucoside => Naringenin. Naringenin 7-O-beta-D-glucoside + H2O <=> Naringenin + beta-D-Glucose (R13081, EC 3.2.1.21). Catalysed by beta-glucosidase: BJP65_11345, BJP65_11350, BJP65_08675; beta-glucosidase: BJP65_07565.
